One subsystem of Gut microbiome atlas model msp_0626, a genome-scale metabolic model of Citrobacter portucalensis (metagenomic species pangenome msp_0626): 8 reactions.
The model file names no subsystems; reactions are grouped by the subsystem or pathway that their identifiers have in BiGG, VMH, KEGG or MetaCyc, so a group may be only a fragment of its pathway.

1. Oxalosuccinate:NADP+ oxidoreductase (decarboxylating), EC 1.1.1.42
   H+ + Oxalosuccinate → CO2 + 2-Oxoglutarate  (cytosol)

2. Pyruvate:carbon-dioxide ligase (ADP-forming), EC 6.4.1.1
   ATP + Pyruvate + H2CO3 ⇌ ADP + Phosphate + Oxaloacetate + H+  (cytosol)

3. Citrate oxaloacetate-lyase ((pro-3S)-CH2COO- -> acetyl-CoA), EC 2.3.3.1, 2.3.3.3, 4.1.3.7
   H2O + Acetyl-CoA + Oxaloacetate → CoA + H+ + Citrate  (cytosol)

4. citrate hydro-lyase, EC 4.2.1.3, 4.2.1.4
   Citrate ⇌ H2O + cis-Aconitate  (cytosol)

5. isocitrate hydro-lyase, EC 4.2.1.3
   Isocitrate ⇌ H2O + cis-Aconitate  (cytosol)

6. (S)-Malate hydro-lyase, EC 4.2.1.2
   L-Malate ⇌ H2O + Fumarate  (cytosol)

7. Succinate:ubiquinone oxidoreductase, EC 1.3.5.1
   Succinate + Q ⇌ Fumarate + QH2  (cytosol)

8. Isocitrate:NADP+ oxidoreductase (decarboxylating), EC 1.1.1.42
   NADPH + H+ + Oxalosuccinate → NADP + Isocitrate  (cytosol)

Subsystem: Citrate cycle (TCA cycle)